Glycerolipid metabolism in an organism or community that the file does not name
Subsystem of gapfilled_cpd00009_c0 (C-CoMP-STC/GEM-mit1002), a genome-scale metabolic model of an organism or community that the file does not name. It holds 5 reactions and 8 genes.
The model file names no subsystems; reactions are grouped by the subsystem or pathway that their identifiers have in BiGG, VMH, KEGG or MetaCyc, so a group may be only a fragment of its pathway.

1. ATP:glycerol 3-phosphotransferase (rxn00615_c0), EC 2.7.1.30
   ATP + Glycerol -> ADP + H+ + Glycerol-3-phosphate  (cytosol)
   Genes: 191

2. Glycerol:NAD+ oxidoreductase (rxn00763_c0), EC 1.1.1.-, 1.1.1.1, 1.1.1.21
   NAD + Glycerol <-> NADH + H+ + D-Glyceraldehyde  (cytosol)
   Genes: 616 or 1394 or 3149 or 358 or 1446

3. D-Glyceraldehyde:NAD+ oxidoreductase (rxn01286_c0), EC 1.2.1.3
   H2O + NAD + D-Glyceraldehyde -> NADH + 2 H+ + Glycerate  (cytosol)
   Genes: 517 or 3212

4. propane-1,3-diol:NAD+ 1-oxidoreductase (rxn02235_c0), EC 1.1.1.202
   NAD + 1,3-Propanediol <-> NADH + H+ + 3-Hydroxypropanal  (cytosol)

5. glycerol:NAD+ 2-oxidoreductase (rxn00762_c0), EC 1.1.1.6
   NAD + Glycerol <-> NADH + H+ + Glycerone  (cytosol)

Genes: 191, 616, 1394, 3149, 358, 1446, 517, 3212